One subsystem of Model Exported from COBRA Toolbox (emilpaulitz/PCM), a genome-scale metabolic model of an organism or community that the file does not name: 58 reactions and 26 genes.

1. (S)-malate:NADP+ oxidoreductase, EC 1.1.1.82
   Nicotinamide adenine dinucleotide phosphate + Malate -> Nicotinamide adenine dinucleotide phosphate - reduced + Oxaloacetate + H+, proton  (chloroplast)
   Genes: ATTul_0_5G56680

2. (S)-malate:NADP+ oxidoreductase (reversible), EC 1.1.1.82
   Nicotinamide adenine dinucleotide phosphate - reduced + Oxaloacetate + H+, proton -> Nicotinamide adenine dinucleotide phosphate + Malate  (chloroplast)
   Genes: ATTul_0_5G56680

3. L-Aspartate:2-oxoglutarate aminotransferase (reversible), EC 2.6.1.1
   Glutamate + Oxaloacetate -> alpha-Ketoglutarate, 2-Oxoglutarate + Aspartate  (chloroplast)
   Genes: ATTul_0_2G22120

4. L-Aspartate:2-oxoglutarate aminotransferase, EC 2.6.1.1
   alpha-Ketoglutarate, 2-Oxoglutarate + Aspartate -> Glutamate + Oxaloacetate  (chloroplast)
   Genes: ATTul_0_2G22120

5. L-Aspartate:2-oxoglutarate aminotransferase (reversible), EC 2.6.1.1
   Glutamate + Oxaloacetate -> alpha-Ketoglutarate, 2-Oxoglutarate + Aspartate  (chloroplast)
   Genes: ATTul_0_4G39480

6. L-Aspartate:2-oxoglutarate aminotransferase, EC 2.6.1.1
   alpha-Ketoglutarate, 2-Oxoglutarate + Aspartate -> Glutamate + Oxaloacetate  (chloroplast)
   Genes: ATTul_0_4G39480

7. D-glyceraldehyde-3-phosphate:NAD+ oxidoreductase (phosphorylating) (reversible), EC 1.2.1.12
   Nicotinamide adenine dinucleotide - reduced + H+, proton + 3-Phospho-D-glyceroyl phosphate -> Orthophosphate + Glyceraldehyde 3-phosphate + Nicotinamide adenine dinucleotide  (chloroplast)
   Genes: ATTul_0_1G25090

8. D-glyceraldehyde-3-phosphate aldose-ketose-isomerase, EC 5.3.1.1
   Glyceraldehyde 3-phosphate -> glycerone phosphate  (chloroplast)
   Genes: ATTul_0_2G21180

9. D-glyceraldehyde-3-phosphate aldose-ketose-isomerase (reversible), EC 5.3.1.1
   glycerone phosphate -> Glyceraldehyde 3-phosphate  (chloroplast)
   Genes: ATTul_0_2G21180

10. D-glyceraldehyde-3-phosphate:NAD+ oxidoreductase (phosphorylating), EC 1.2.1.12
   Orthophosphate + Glyceraldehyde 3-phosphate + Nicotinamide adenine dinucleotide -> Nicotinamide adenine dinucleotide - reduced + H+, proton + 3-Phospho-D-glyceroyl phosphate  (chloroplast)
   Genes: ATTul_0_1G25090

11. D-glyceraldehyde-3-phosphate:NAD+ oxidoreductase (phosphorylating) (reversible), EC 1.2.1.12
   Nicotinamide adenine dinucleotide - reduced + H+, proton + 3-Phospho-D-glyceroyl phosphate -> Orthophosphate + Glyceraldehyde 3-phosphate + Nicotinamide adenine dinucleotide  (chloroplast)
   Genes: ATTul_0_1G71750

12. D-glyceraldehyde-3-phosphate:NAD+ oxidoreductase (phosphorylating), EC 1.2.1.12
   Orthophosphate + Glyceraldehyde 3-phosphate + Nicotinamide adenine dinucleotide -> Nicotinamide adenine dinucleotide - reduced + H+, proton + 3-Phospho-D-glyceroyl phosphate  (chloroplast)
   Genes: ATTul_0_1G71750

13. D-glyceraldehyde-3-phosphate:NADP+ oxidoreductase (phosphorylating), EC 1.2.1.13
   Nicotinamide adenine dinucleotide phosphate - reduced + H+, proton + 3-Phospho-D-glyceroyl phosphate -> Nicotinamide adenine dinucleotide phosphate + Orthophosphate + Glyceraldehyde 3-phosphate  (chloroplast)
   Genes: ATTul_0_3G35510

14. D-Fructose 6-phosphate:D-glyceraldehyde-3-phosphate glycolaldehyde transferase, EC 2.2.1.1
   D-Fructose 6-phosphate + Glyceraldehyde 3-phosphate -> 2 H+, proton + Xylulose 5-phosphate + Erythrose 4-phosphate  (chloroplast)
   Genes: ATTul_0_2G44070

15. D-glyceraldehyde-3-phosphate:NADP+ oxidoreductase (phosphorylating), EC 1.2.1.13
   Nicotinamide adenine dinucleotide phosphate - reduced + H+, proton + 3-Phospho-D-glyceroyl phosphate -> Nicotinamide adenine dinucleotide phosphate + Orthophosphate + Glyceraldehyde 3-phosphate  (chloroplast)
   Genes: ATTul_0_1G21780 and ATTul_0_1G42120

16. D-Fructose 6-phosphate:D-glyceraldehyde-3-phosphate glycolaldehyde transferase, EC 2.2.1.1
   D-Fructose 6-phosphate + Glyceraldehyde 3-phosphate -> 2 H+, proton + Xylulose 5-phosphate + Erythrose 4-phosphate  (chloroplast)
   Genes: ATTul_0_3G55330

17. D-glyceraldehyde-3-phosphate:NADP+ oxidoreductase (phosphorylating), EC 1.2.1.13
   Nicotinamide adenine dinucleotide phosphate - reduced + H+, proton + 3-Phospho-D-glyceroyl phosphate -> Nicotinamide adenine dinucleotide phosphate + Orthophosphate + Glyceraldehyde 3-phosphate  (chloroplast)
   Genes: ATTul_0_1G21780 and ATTul_0_3G35510

18. D-fructose-1,6-bisphosphate D-glyceraldehyde-3-phosphate-lyase (glycerone-phosphate-forming) (reversible), EC 4.1.2.13
   4 H+, proton + glycerone phosphate + Glyceraldehyde 3-phosphate -> Fructose 1,6-bisphosphate  (chloroplast)
   Genes: ATTul_0_2G10320

19. D-Fructose-1,6-bisphosphate 1-phosphohydrolase, EC 3.1.3.11
   H2O, water + Fructose 1,6-bisphosphate -> Orthophosphate + 2 H+, proton + D-Fructose 6-phosphate  (chloroplast)
   Genes: ATTul_0_3G49050

20. D-glyceraldehyde-3-phosphate:NADP+ oxidoreductase (phosphorylating), EC 1.2.1.13
   Nicotinamide adenine dinucleotide phosphate - reduced + H+, proton + 3-Phospho-D-glyceroyl phosphate -> Nicotinamide adenine dinucleotide phosphate + Orthophosphate + Glyceraldehyde 3-phosphate  (chloroplast)
   Genes: ATTul_0_1G42120 and ATTul_0_3G35510

21. D-fructose-1,6-bisphosphate D-glyceraldehyde-3-phosphate-lyase (glycerone-phosphate-forming) (reversible), EC 4.1.2.13
   4 H+, proton + glycerone phosphate + Glyceraldehyde 3-phosphate -> Fructose 1,6-bisphosphate  (chloroplast)
   Genes: ATTul_0_2G21350

22. D-fructose-1,6-bisphosphate D-glyceraldehyde-3-phosphate-lyase (glycerone-phosphate-forming), EC 4.1.2.13
   Fructose 1,6-bisphosphate -> 4 H+, proton + glycerone phosphate + Glyceraldehyde 3-phosphate  (chloroplast)
   Genes: ATTul_0_2G10320

23. D-Fructose 6-phosphate:D-glyceraldehyde-3-phosphate glycolaldehyde transferase (reversible), EC 2.2.1.1
   2 H+, proton + Xylulose 5-phosphate + Erythrose 4-phosphate -> D-Fructose 6-phosphate + Glyceraldehyde 3-phosphate  (chloroplast)
   Genes: ATTul_0_2G44070

24. D-fructose-1,6-bisphosphate D-glyceraldehyde-3-phosphate-lyase (glycerone-phosphate-forming) (reversible), EC 4.1.2.13
   4 H+, proton + glycerone phosphate + Glyceraldehyde 3-phosphate -> Fructose 1,6-bisphosphate  (chloroplast)
   Genes: ATTul_0_4G46450

25. D-fructose-1,6-bisphosphate D-glyceraldehyde-3-phosphate-lyase (glycerone-phosphate-forming), EC 4.1.2.13
   Fructose 1,6-bisphosphate -> 4 H+, proton + glycerone phosphate + Glyceraldehyde 3-phosphate  (chloroplast)
   Genes: ATTul_0_2G21350

26. D-Fructose 6-phosphate:D-glyceraldehyde-3-phosphate glycolaldehyde transferase (reversible), EC 2.2.1.1
   2 H+, proton + Xylulose 5-phosphate + Erythrose 4-phosphate -> D-Fructose 6-phosphate + Glyceraldehyde 3-phosphate  (chloroplast)
   Genes: ATTul_0_3G55330

27. D-xylulose-5-phosphate:thiamin diphosphate glycolaldehydetransferase; (reversible), EC 2.2.1.1
   Glyceraldehyde 3-phosphate + alpha,beta-Dihydroxyethyl-TPP -> ThPP, Thiamine pyrophosphate + 2 H+, proton + Xylulose 5-phosphate  (chloroplast)
   Genes: ATTul_0_2G44070

28. D-xylulose-5-phosphate:thiamin diphosphate glycolaldehydetransferase;, EC 2.2.1.1
   ThPP, Thiamine pyrophosphate + 2 H+, proton + Xylulose 5-phosphate -> Glyceraldehyde 3-phosphate + alpha,beta-Dihydroxyethyl-TPP  (chloroplast)
   Genes: ATTul_0_2G44070

29. D-xylulose-5-phosphate:thiamin diphosphate glycolaldehydetransferase; (reversible), EC 2.2.1.1
   Glyceraldehyde 3-phosphate + alpha,beta-Dihydroxyethyl-TPP -> ThPP, Thiamine pyrophosphate + 2 H+, proton + Xylulose 5-phosphate  (chloroplast)
   Genes: ATTul_0_3G55330

30. D-xylulose-5-phosphate:thiamin diphosphate glycolaldehydetransferase;, EC 2.2.1.1
   ThPP, Thiamine pyrophosphate + 2 H+, proton + Xylulose 5-phosphate -> Glyceraldehyde 3-phosphate + alpha,beta-Dihydroxyethyl-TPP  (chloroplast)
   Genes: ATTul_0_3G55330

31. D-sedoheptulose-7-phosphate:thiamin diphosphate glycolaldehydetransferase (reversible), EC 2.2.1.1
   D-Ribose 5-phosphate + alpha,beta-Dihydroxyethyl-TPP -> ThPP, Thiamine pyrophosphate + 2 H+, proton + Sedoheptulose 7-phosphate  (chloroplast)
   Genes: ATTul_0_2G44070

32. D-sedoheptulose-7-phosphate:thiamin diphosphate glycolaldehydetransferase, EC 2.2.1.1
   ThPP, Thiamine pyrophosphate + 2 H+, proton + Sedoheptulose 7-phosphate -> D-Ribose 5-phosphate + alpha,beta-Dihydroxyethyl-TPP  (chloroplast)
   Genes: ATTul_0_2G44070

33. D-ribose-5-phosphate aldose-ketose-isomerase, EC 5.3.1.6
   D-Ribose 5-phosphate -> Ribulose 5-phosphate  (chloroplast)
   Genes: ATTul_0_3G13890

34. D-ribose-5-phosphate aldose-ketose-isomerase (reversible), EC 5.3.1.6
   Ribulose 5-phosphate -> D-Ribose 5-phosphate  (chloroplast)
   Genes: ATTul_0_3G13890

35. D-sedoheptulose-7-phosphate:thiamin diphosphate glycolaldehydetransferase (reversible), EC 2.2.1.1
   D-Ribose 5-phosphate + alpha,beta-Dihydroxyethyl-TPP -> ThPP, Thiamine pyrophosphate + 2 H+, proton + Sedoheptulose 7-phosphate  (chloroplast)
   Genes: ATTul_0_3G55330

36. D-sedoheptulose-7-phosphate:thiamin diphosphate glycolaldehydetransferase, EC 2.2.1.1
   ThPP, Thiamine pyrophosphate + 2 H+, proton + Sedoheptulose 7-phosphate -> D-Ribose 5-phosphate + alpha,beta-Dihydroxyethyl-TPP  (chloroplast)
   Genes: ATTul_0_3G55330

37. Ru5P kinase, EC 2.7.1.19
   Adenosine 5-triphosphate + Ribulose 5-phosphate -> Adenosine 5-diphosphate + H+, proton + Ribulose 1,5-bisphosphate  (chloroplast)
   Genes: ATTul_0_1G38650
   KEGG R01523

38. ATP:3-phospho-D-glycerate 1-phosphotransferase (reversible), EC 2.7.2.3
   Adenosine 5-diphosphate + 3-Phospho-D-glyceroyl phosphate -> Adenosine 5-triphosphate + 3-Phosphoglycerate  (chloroplast)
   Genes: ATTul_0_1G51580

39. ATP:3-phospho-D-glycerate 1-phosphotransferase, EC 2.7.2.3
   Adenosine 5-triphosphate + 3-Phosphoglycerate -> Adenosine 5-diphosphate + 3-Phospho-D-glyceroyl phosphate  (chloroplast)
   Genes: ATTul_0_1G51580

40. ATP:3-phospho-D-glycerate 1-phosphotransferase (reversible), EC 2.7.2.3
   Adenosine 5-diphosphate + 3-Phospho-D-glyceroyl phosphate -> Adenosine 5-triphosphate + 3-Phosphoglycerate  (chloroplast)
   Genes: ATTul_0_3G21570

41. ATP:3-phospho-D-glycerate 1-phosphotransferase, EC 2.7.2.3
   Adenosine 5-triphosphate + 3-Phosphoglycerate -> Adenosine 5-diphosphate + 3-Phospho-D-glyceroyl phosphate  (chloroplast)
   Genes: ATTul_0_3G21570

42. RuBisCO, EC 4.1.1.39
   H2O, water + Ribulose 1,5-bisphosphate + CO2, carbon dioxide -> 2 H+, proton + 2 3-Phosphoglycerate + rubisco carboxylation/oxygenation constraint  (chloroplast)
   Genes: ATTul_0_CG10330 and ATTul_0_1G59960
   KEGG R00024

43. RuBisCO, EC 4.1.1.39
   H2O, water + Ribulose 1,5-bisphosphate + CO2, carbon dioxide -> 2 H+, proton + 2 3-Phosphoglycerate + rubisco carboxylation/oxygenation constraint  (chloroplast)
   Genes: ATTul_0_CG10450 and ATTul_0_1G59960
   KEGG R00024

44. RuBisCO, EC 4.1.1.39
   H2O, water + Ribulose 1,5-bisphosphate + CO2, carbon dioxide -> 2 H+, proton + 2 3-Phosphoglycerate + rubisco carboxylation/oxygenation constraint  (chloroplast)
   Genes: ATTul_0_CG10550 and ATTul_0_1G59960
   KEGG R00024

45. RuBisCO, EC 4.1.1.39
   H2O, water + Ribulose 1,5-bisphosphate + CO2, carbon dioxide -> 2 H+, proton + 2 3-Phosphoglycerate + rubisco carboxylation/oxygenation constraint  (chloroplast)
   Genes: ATTul_0_CG10330 and ATTul_0_5G37650
   KEGG R00024

46. RuBisCO, EC 4.1.1.39
   H2O, water + Ribulose 1,5-bisphosphate + CO2, carbon dioxide -> 2 H+, proton + 2 3-Phosphoglycerate + rubisco carboxylation/oxygenation constraint  (chloroplast)
   Genes: ATTul_0_CG10330 and ATTul_0_5G37660
   KEGG R00024

47. RuBisCO, EC 4.1.1.39
   H2O, water + Ribulose 1,5-bisphosphate + CO2, carbon dioxide -> 2 H+, proton + 2 3-Phosphoglycerate + rubisco carboxylation/oxygenation constraint  (chloroplast)
   Genes: ATTul_0_CG10450 and ATTul_0_5G37650
   KEGG R00024

48. RuBisCO, EC 4.1.1.39
   H2O, water + Ribulose 1,5-bisphosphate + CO2, carbon dioxide -> 2 H+, proton + 2 3-Phosphoglycerate + rubisco carboxylation/oxygenation constraint  (chloroplast)
   Genes: ATTul_0_CG10450 and ATTul_0_5G37660
   KEGG R00024

49. RuBisCO, EC 4.1.1.39
   H2O, water + Ribulose 1,5-bisphosphate + CO2, carbon dioxide -> 2 H+, proton + 2 3-Phosphoglycerate + rubisco carboxylation/oxygenation constraint  (chloroplast)
   Genes: ATTul_0_CG10550 and ATTul_0_5G37650
   KEGG R00024

50. RuBisCO, EC 4.1.1.39
   H2O, water + Ribulose 1,5-bisphosphate + CO2, carbon dioxide -> 2 H+, proton + 2 3-Phosphoglycerate + rubisco carboxylation/oxygenation constraint  (chloroplast)
   Genes: ATTul_0_CG10550 and ATTul_0_5G37660
   KEGG R00024

51. sedoheptulose 1,7-bisphosphate D-glyceraldehyde-3-phosphate-lyase (reversible), EC 4.1.2.13
   glycerone phosphate + Erythrose 4-phosphate -> Sedoheptulose 1,7-bisphosphate  (chloroplast)
   Genes: ATTul_0_2G10320

52. sedoheptulose 1,7-bisphosphate D-glyceraldehyde-3-phosphate-lyase, EC 4.1.2.13
   Sedoheptulose 1,7-bisphosphate -> glycerone phosphate + Erythrose 4-phosphate  (chloroplast)
   Genes: ATTul_0_2G10320

53. sedoheptulose 1,7-bisphosphate D-glyceraldehyde-3-phosphate-lyase (reversible), EC 4.1.2.13
   glycerone phosphate + Erythrose 4-phosphate -> Sedoheptulose 1,7-bisphosphate  (chloroplast)
   Genes: ATTul_0_2G21350

54. sedoheptulose 1,7-bisphosphate D-glyceraldehyde-3-phosphate-lyase, EC 4.1.2.13
   Sedoheptulose 1,7-bisphosphate -> glycerone phosphate + Erythrose 4-phosphate  (chloroplast)
   Genes: ATTul_0_2G21350

55. sedoheptulose 1,7-bisphosphate D-glyceraldehyde-3-phosphate-lyase (reversible), EC 4.1.2.13
   glycerone phosphate + Erythrose 4-phosphate -> Sedoheptulose 1,7-bisphosphate  (chloroplast)
   Genes: ATTul_0_4G46450

56. sedoheptulose 1,7-bisphosphate D-glyceraldehyde-3-phosphate-lyase, EC 4.1.2.13
   Sedoheptulose 1,7-bisphosphate -> glycerone phosphate + Erythrose 4-phosphate  (chloroplast)
   Genes: ATTul_0_4G46450

57. Sedoheptulose 1,7-bisphosphate 1-phosphohydrolase, EC 3.1.3.11, 3.1.3.37
   H2O, water + Sedoheptulose 1,7-bisphosphate -> Orthophosphate + Sedoheptulose 7-phosphate  (chloroplast)
   Genes: ATTul_0_3G50740

58. D-fructose-1,6-bisphosphate D-glyceraldehyde-3-phosphate-lyase (glycerone-phosphate-forming), EC 4.1.2.13
   Fructose 1,6-bisphosphate -> 4 H+, proton + glycerone phosphate + Glyceraldehyde 3-phosphate  (chloroplast)
   Genes: ATTul_0_4G46450

Subsystem: Calvin-Benson cycle